SRR9206296.asm1 (Gibbons-Lab/2021_microbiome_course_data): Murein Recycling
Organism: an organism or community that the file does not name
23 reactions and 10 genes.
The model file names no subsystems; reactions are grouped by the subsystem or pathway that their identifiers have in BiGG, VMH, KEGG or MetaCyc, so a group may be only a fragment of its pathway.

- L-alanine-L-glutamate + H2O -> L-Alanine + L-Glutamate in the cytosol. L-alanyl-gamma-L-glutamate peptidase (EC 3.4.13.18), encoded by k141_20_13. Rhea 29335, 29336; MetaNetX MNXR101011.
- H2O + Two disacharide linked murein units, tripeptide crosslinked tetrapeptide (A2pm->D-ala) (middle of chain) -> Two linked disacharide tetrapeptide and tripeptide murein units (uncrosslinked, middle of chain) in the periplasm. Murein D,D-endopeptidase (murein3px4p) (periplasm), encoded by k141_49_63. MetaNetX MNXR101435.
- Two linked disacharide tetrapeptide and tripeptide murein units (uncrosslinked, middle of chain) -> N-Acetyl-D-glucosamine(anhydrous)N-Acetylmuramyl-tripeptide + N-Acetyl-D-glucosamine(anhydrous)N-Acetylmuramyl-tetrapeptide in the periplasm. Murein lytic transglycosylase (murein4p3p) (periplasm), encoded by k141_36_177. MetaNetX MNXR143246.
- N-Acetyl-D-glucosamine(anhydrous)N-Acetylmuramyl-tripeptide + H2O -> L-alanine-D-glutamate-meso-2,6-diaminoheptanedioate + N-Acetyl-D-glucosamine(anhydrous)N-Acetylmuramic acid in the periplasm. N-Acetyl-D-glucosamine(anhydrous)N-Acetylmuramyl-tripeptide amidase (periplasm), encoded by k141_55_37. MetaNetX MNXR95543.
- L-alanine-D-glutamate-meso-2,6-diaminoheptanedioate [periplasm] + ATP [cytosol] + H2O [cytosol] -> L-alanine-D-glutamate-meso-2,6-diaminoheptanedioate [cytosol] + ADP [cytosol] + H+ [cytosol] + Phosphate [cytosol]. Tripeptide (LalaDgluMdap) transport via ABC system (periplasm), no gene assigned. MetaNetX MNXR94970.
- L-alanine-D-glutamate-meso-2,6-diaminoheptanedioate + ATP + UDP-N-acetylmuramate -> ADP + H+ + Phosphate + UDP-N-acetylmuramoyl-L-alanyl-D-gamma-glutamyl-meso-2,6-diaminopimelate in the cytosol. UDP-N-acetylmuramate:L-alanyl-gamma-D-glutamyl-meso-diaminopimelate ligase, encoded by k141_64_279. MetaNetX MNXR143440.
- N-Acetyl-D-glucosamine(anhydrous)N-Acetylmuramyl-tetrapeptide + H2O -> L-alanine-D-glutamate-meso-2,6-diaminoheptanedioate-D-alanine + N-Acetyl-D-glucosamine(anhydrous)N-Acetylmuramic acid in the periplasm. N-Acetyl-D-glucosamine(anhydrous)N-Acetylmuramyl-tetrapeptide amidase (periplasm), encoded by k141_55_37. MetaNetX MNXR95546.
- L-alanine-D-glutamate-meso-2,6-diaminoheptanedioate-D-alanine [periplasm] + ATP [cytosol] + H2O [cytosol] -> L-alanine-D-glutamate-meso-2,6-diaminoheptanedioate-D-alanine [cytosol] + ADP [cytosol] + H+ [cytosol] + Phosphate [cytosol]. Tetrapeptide (LalaDgluMdapDala) transport via ABC system (periplasm), no gene assigned. MetaNetX MNXR95050.
- L-alanine-D-glutamate-meso-2,6-diaminoheptanedioate-D-alanine + H2O -> L-alanine-D-glutamate-meso-2,6-diaminoheptanedioate + D-Alanine in the cytosol. Tetrapeptide L,D-carboxypeptidase, encoded by k141_60_112. MetaNetX MNXR95049.
- L-alanine-D-glutamate-meso-2,6-diaminoheptanedioate-D-alanine + ATP + UDP-N-acetylmuramate -> ADP + H+ + Phosphate + UDP-N-acetylmuramoyl-L-alanyl-D-gamma-glutamyl-meso-2,6-diaminopimelate-D-alanine in the cytosol. UDP-N-acetylmuramate:L-alanyl-gamma-D-glutamyl-meso-diaminopimelate-D-alanine ligase, encoded by k141_64_279. MetaNetX MNXR143441.
- H2O + UDP-N-acetylmuramoyl-L-alanyl-D-gamma-glutamyl-meso-2,6-diaminopimelate-D-alanine -> D-Alanine + UDP-N-acetylmuramoyl-L-alanyl-D-gamma-glutamyl-meso-2,6-diaminopimelate in the cytosol. UDP-N-acetylmuramoyl-L-alanyl-D-gamma-glutamyl-meso-2,6-diaminopimelate-D-alanine L,D-carboxypeptidase, encoded by k141_60_112. MetaNetX MNXR105116.
- N-Acetyl-D-glucosamine(anhydrous)N-Acetylmuramyl-tetrapeptide [periplasm] + H+ [periplasm] -> N-Acetyl-D-glucosamine(anhydrous)N-Acetylmuramyl-tetrapeptide [cytosol] + H+ [cytosol]. GlcNAc-anhMurNAc tetrapeptide transport in via proton symport (periplasm), no gene assigned. MetaNetX MNXR95549.
- N-Acetyl-D-glucosamine(anhydrous)N-Acetylmuramyl-tetrapeptide + H2O -> D-Alanine + N-Acetyl-D-glucosamine(anhydrous)N-Acetylmuramyl-tripeptide in the cytosol. N-Acetyl-D-glucosamine(anhydrous)N-Acetylmuramyl-tetrapeptide L,D-carboxypeptidase, encoded by k141_60_112. MetaNetX MNXR95547.
- N-Acetyl-D-glucosamine(anhydrous)N-Acetylmuramyl-tripeptide + H2O -> N-Acetyl-D-glucosamine + 1,6-anhydrous-N-Acetylmuramyl-tripeptide in the cytosol. N-Acetyl-D-glucosamine(anhydrous)N-Acetylmuramyl-tripeptide beta -1,4-N-acetylglucosaminidase, encoded by k141_12_26. MetaNetX MNXR95544.
- N-Acetyl-D-glucosamine + ATP -> N-Acetyl-D-glucosamine 6-phosphate + ADP + H+ in the cytosol. N-acetylglucosamine kinase (EC 2.7.1.59), no gene assigned. Rhea 17417, 17418; KEGG R01201; MetaNetX MNXR95249.
- 1,6-anhydrous-N-Acetylmuramyl-tripeptide + H2O -> L-alanine-D-glutamate-meso-2,6-diaminoheptanedioate + 1,6-anhydrous-N-Acetylmuramate in the cytosol. Anhydrous-N-Acetylmuramyl-tripeptide amidase, no gene assigned. MetaNetX MNXR95792.
- 1,6-anhydrous-N-Acetylmuramate + ATP + H2O -> N-acetylmuramate 6-phosphate + ADP + H+ in the cytosol. 1,6-anhydrous-N-Acetylmuramate kinase, no gene assigned. MetaNetX MNXR95840.
- H2O + Three disacharide linked murein units (tetrapeptide crosslinked tetrapeptide (A2pm->D-ala) & tetrapeptide corsslinked tetrapeptide (A2pm->D-ala)) (middle of chain) -> Three disacharide linked murein units (tetrapeptide crosslinked tetrapeptide (A2pm->D-ala), one uncrosslinked tetrapaptide) (middle of chain) in the periplasm. Murein D,D-endopeptidase (murein4px4px4p) (periplasm), encoded by k141_49_63. MetaNetX MNXR143211.
- Three disacharide linked murein units (tetrapeptide crosslinked tetrapeptide (A2pm->D-ala), one uncrosslinked tetrapaptide) (middle of chain) -> N-Acetyl-D-glucosamine(anhydrous)N-Acetylmuramyl-tetrapeptide + Two disacharide linked murein units, tetrapeptide corsslinked tetrapeptide (A2pm->D-ala) (middle of chain) in the periplasm. Murein lytic transglycosylase (murein4px4p4p) (periplasm), encoded by k141_36_177. MetaNetX MNXR143248.
- H2O + Two disacharide linked murein units, tetrapeptide corsslinked tetrapeptide (A2pm->D-ala) (middle of chain) -> Two linked disacharide tetrapeptide murein units (uncrosslinked, middle of chain) in the periplasm. Murein D,D-endopeptidase (murein4px4p) (periplasm), encoded by k141_49_63. MetaNetX MNXR143210.
- Two linked disacharide tetrapeptide murein units (uncrosslinked, middle of chain) -> 2 N-Acetyl-D-glucosamine(anhydrous)N-Acetylmuramyl-tetrapeptide in the periplasm. Murein lytic transglycosylase (murein4p4p) (periplasm), encoded by k141_36_177. MetaNetX MNXR143245.
- H2O + Two disacharide linked murein units, tripeptide crosslinked tripeptide (A2pm->A2pm) (middle of chain) -> Two linked disacharide tripeptide murein units (uncrosslinked, middle of chain) in the periplasm. Murein L,D-endopeptidase (murein3px3p) (periplasm), encoded by k141_22_166 or k141_28_75 or k141_64_91. MetaNetX MNXR143242.
- Two linked disacharide tripeptide murein units (uncrosslinked, middle of chain) -> 2 N-Acetyl-D-glucosamine(anhydrous)N-Acetylmuramyl-tripeptide in the periplasm. Murein lytic transglycosylase (murein3p3p) (periplasm), encoded by k141_36_177. MetaNetX MNXR143247.

Genes: k141_60_112, k141_55_37, k141_12_26, k141_20_13, k141_49_63, k141_22_166, k141_28_75, k141_64_91, k141_36_177, k141_64_279